Reactions with no subsystem in an organism or community that the file does not name
Subsystem of E. coli iJR904 (bioasp/meneco-pp), a genome-scale metabolic model of an organism or community that the file does not name. It holds 13 reactions.

- H2O + NAD+ + Phenylacetaldehyde → 2 H+ + Phenylacetic acid + NADH in the cytosol. ALDD19x, no gene assigned.
- Protein disulfide isomerase II (oxidized) + 2 Reduced glutathione → Oxidized glutathione + Protein disulfide isomerase II (reduced) in the periplasm. DsbC:glutathione thiotransferase, no gene assigned.
- Periplasmic disulfide isomerase/thiol-disulphide oxidase (oxidized) + 2 Reduced glutathione → Oxidized glutathione + Periplasmic disulfide isomerase/thiol-disulphide oxidase (reduced) in the periplasm. DsbG:glutathione thiotransferase, no gene assigned.
- Flavodoxin (oxidized) - obsolete + H+ + NADPH → NADP+ + Flavodoxin (reduced) - obsolete in the cytosol. Flavodoxin reductase (NADPH) (EC 1.19.1.1, 1.19.1.), no gene assigned.
- Glutaredoxin (oxidized) + 2 Reduced glutathione → Glutaredoxin (reduced) + Oxidized glutathione in the cytosol. Glutaredoxin reductase (EC 1.8.4.2), no gene assigned.
- 3-Oxohexanoyl-CoA + CoA → Butanoyl-CoA + Acetyl-CoA in the cytosol. KAT2, no gene assigned.
- 3-Oxodecanoyl-CoA + CoA → Octanoyl-CoA (n-C8:0CoA) + Acetyl-CoA in the cytosol. KAT4, no gene assigned.
- 3-Oxododecanoyl-CoA + CoA → Decanoyl-CoA (n-C10:0CoA) + Acetyl-CoA in the cytosol. KAT5, no gene assigned.
- 3-Oxotetradecanoyl-CoA + CoA → Dodecanoyl-CoA (n-C12:0CoA) + Acetyl-CoA in the cytosol. KAT6, no gene assigned.
- 3-Oxohexadecanoyl-CoA + CoA → Tetradecanoyl-CoA (n-C14:0CoA) + Acetyl-CoA in the cytosol. KAT7, no gene assigned.
- Octadecenoyl-CoA (n-C18:1CoA) → Trans-Octadec-2-enoyl-CoA in the cytosol. ODECOAI, no gene assigned.
- H2O + Phosphonate → Hydrogen + Phosphate in the periplasm. Phosphonate hydrogenase (periplasm), no gene assigned.
- 3-Methyl-2-oxobutanoate + ala-L → Pyruvate + val-L in the cytosol. VPAMT, no gene assigned.